blankName (bioengtaltech/eciYali5-GEM), a genome-scale metabolic model of Yarrowia lipolytica CLIB122: subsystems with one or two reactions

Taurine and hypotaurine metabolism
1. taurine dioxygenase (1029)
   oxygen + 2-oxoglutarate + taurine + 0.166016 prot_Q6C0P5 → H+_p+1 + succinate + CO2 + sulphite + aminoacetaldehyde  (cytoplasm)
   Genes: YALI0F22825g

Polyprenyl biosynthesis
1. trans-pentaprenyltranstransferase (1047)
   isopentenyl diphosphate [mitochondrion] + pentaprenyl diphosphate [mitochondrion] + 26.8281 prot_Q6CBH3 [cytoplasm] → diphosphate [mitochondrion] + hexaprenyl diphosphate [mitochondrion]
   Genes: YALI0C18755g

Transport, golgi
1. GDP-mannose antiport (1165)
   GDP-alpha-D-mannose [cytoplasm] + GMP [Golgi] → GDP-alpha-D-mannose [Golgi] + GMP [cytoplasm]

Fatty acid desaturation
1. palmitoyl-CoA desaturase (n-C16:0CoA - n-C16:1CoA), ER membrane (2182)
   palmitoyl-CoA [endoplasmic reticulum membrane] + oxygen [endoplasmic reticulum membrane] + NADH [endoplasmic reticulum membrane] + H+_p+1 [endoplasmic reticulum membrane] + 7.35723 prot_Q6CCW6 [cytoplasm] → 2 H2O [endoplasmic reticulum membrane] + NAD [endoplasmic reticulum membrane] + palmitoleoyl-CoA [endoplasmic reticulum membrane]
   Genes: YALI0C05951g
2. stearoyl-CoA desaturase (n-C18:0CoA - n-C18:1CoA), ER membrane (2183)
   stearoyl-CoA [endoplasmic reticulum membrane] + oxygen [endoplasmic reticulum membrane] + NADH [endoplasmic reticulum membrane] + H+_p+1 [endoplasmic reticulum membrane] + 7.27439 prot_Q6CCW6 [cytoplasm] → 2 H2O [endoplasmic reticulum membrane] + NAD [endoplasmic reticulum membrane] + oleoyl-CoA [endoplasmic reticulum membrane]
   Genes: YALI0C05951g

Maintenance
1. ATPase, cytosolic (227)
   ATP [cytoplasm] + H2O [cytoplasm] + 4.87073 prot_Q6CDQ7 [cytoplasm] → ADP [cytoplasm] + H+_p+1 [extracellular] + phosphate [cytoplasm]
   Genes: YALI0B22066g

Diphtamide biosynthesis
1. diphthine synthase (359)
   S-adenosyl-L-methionine + 2-(3-amino-3-carboxypropyl)-L-histidine + 0.33027 prot_Q6C1E0 → H+_p+1 + S-adenosyl-L-homocysteine + 2-[3-carboxy-3-(methylammonio)propyl]-L-histidine  (cytoplasm)
   Genes: YALI0F17138g

Transport, ER membrane to nucleus
1. 1-phosphatidyl-1D-myo-inositol transport, ER membrane-nucleus (3929g)
   1-phosphatidyl-1D-myo-inositol [endoplasmic reticulum membrane] → 1-phosphatidyl-1D-myo-inositol [nucleus]
2. 1-phosphatidyl-1D-myo-inositol transport, ER membrane-nucleus (reversible) (3929g_REV)
   1-phosphatidyl-1D-myo-inositol [nucleus] → 1-phosphatidyl-1D-myo-inositol [endoplasmic reticulum membrane]

C5-branched dibasic acid metabolism
1. itaconate-CoA ligase (ADP-forming) (668)
   ATP [mitochondrion] + CoA [mitochondrion] + itaconate [mitochondrion] + 0.16232 prot_Q6C4S9 [cytoplasm] + 0.222151 prot_Q6CA97 [cytoplasm] → ADP [mitochondrion] + phosphate [mitochondrion] + itaconyl-CoA [mitochondrion]
   Genes: YALI0D04741g and YALI0E24013g
2. itaconate-CoA ligase (ADP-forming) (reversible) (668_REV)
   ADP [mitochondrion] + phosphate [mitochondrion] + itaconyl-CoA [mitochondrion] + 0.433838 prot_Q6C4S9 [cytoplasm] + 0.59375 prot_Q6CA97 [cytoplasm] → ATP [mitochondrion] + CoA [mitochondrion] + itaconate [mitochondrion]
   Genes: YALI0D04741g and YALI0E24013g

Cysteine and methionine metabolism, one carbon pool by folate
1. methionine synthase (727)
   5-methyltetrahydrofolate + L-homocysteine + 11.0399 prot_Q6C638 → H+_p+1 + THF + L-methionine  (cytoplasm)
   Genes: YALI0E12683g

Carbon metabolism
1. sedoheptulose 1,7-bisphosphate D-glyceraldehyde-3-phosphate-lyase (990)
   sedoheptulose 1,7-bisphosphate + 1.25718 prot_Q6C4K5 → D-erythrose 4-phosphate + dihydroxyacetone phosphate  (cytoplasm)
   Genes: YALI0E26004g
2. sedoheptulose 1,7-bisphosphate D-glyceraldehyde-3-phosphate-lyase (reversible) (990_REV)
   D-erythrose 4-phosphate + dihydroxyacetone phosphate + 0.804388 prot_Q6C4K5 → sedoheptulose 1,7-bisphosphate  (cytoplasm)
   Genes: YALI0E26004g